chorismate biosynthesis from 3-dehydroquinate in an organism or community that the file does not name
Subsystem of GCA_040096145.1 (dienerlab/2026_strain_course), a genome-scale metabolic model of an organism or community that the file does not name. It holds 6 reactions and 6 genes.

1. ATP:shikimate 3-phosphotransferase, EC 2.7.1.71
   ATP + Shikimate → H+ + ADP + 3-phosphoshikimate  (cytosol)
   Genes: JBBMFH010000031_1_12 or JBBMFH010000032_1_12

2. Phosphoenolpyruvate:3-phosphoshikimate 5-O-(1-carboxyvinyl)-transferase, EC 2.5.1.19
   Phosphoenolpyruvate + 3-phosphoshikimate ⇌ Phosphate + 5-O--1-Carboxyvinyl-3-phosphoshikimate  (cytosol)
   Genes: JBBMFH010000002_1_11

3. 5-O-(1-Carboxyvinyl)-3-phosphoshikimate phosphate-lyase (chorismate-forming), EC 4.2.3.5
   5-O--1-Carboxyvinyl-3-phosphoshikimate → Phosphate + Chorismate  (cytosol)
   Genes: JBBMFH010000001_1_373

4. Shikimate:NADP+ 3-oxidoreductase, EC 1.1.1.25
   NADP + Shikimate ⇌ H+ + NADPH + 3-Dehydroshikimate  (cytosol)
   Genes: JBBMFH010000041_1_3

5. Shikimate:NADP+ 5-oxidoreductase, EC 1.1.1.25
   NADP + Shikimate ⇌ H+ + NADPH + 5-Dehydroshikimate  (cytosol)
   Genes: JBBMFH010000041_1_3

6. 3-Dehydroquinate hydro-lyase, EC 4.2.1.10
   5-Dehydroquinate → H2O + 3-Dehydroshikimate  (cytosol)
   Genes: JBBMFH010000007_1_148

Genes: JBBMFH010000001_1_373, JBBMFH010000031_1_12, JBBMFH010000032_1_12, JBBMFH010000041_1_3, JBBMFH010000007_1_148, JBBMFH010000002_1_11